. (ModelSEED/MicrobiomeNotebooks): Transport
Organism: [Ruminococcus] lactaris ATCC 29176
102 reactions and 108 genes.
The model file names no subsystems; reactions are grouped by the subsystem or pathway that their identifiers have in BiGG, VMH, KEGG or MetaCyc, so a group may be only a fragment of its pathway.

1. D-galactose transport via ABC system (rxn05162_c0)
   H2O [cytosol] + ATP [cytosol] + Galactose [extracellular] -> ADP [cytosol] + Phosphate [cytosol] + H+ [cytosol] + Galactose [cytosol]
   Genes: DOLMEB_11000 and DOLMEB_10995 and (DOLMEB_10975 or DOLMEB_11005)

2. L-methionine R-oxide transport via ABC system (rxn05614_c0)
   H2O [cytosol] + ATP [cytosol] + L-methionine R-oxide [extracellular] -> ADP [cytosol] + Phosphate [cytosol] + H+ [cytosol] + L-methionine R-oxide [cytosol]
   Genes: DOLMEB_09730 and DOLMEB_09735

3. Lead (Pb+2) ABC transporter (rxn10344_c0)
   H2O [cytosol] + ATP [cytosol] + Pb [cytosol] -> ADP [cytosol] + Phosphate [cytosol] + H+ [cytosol] + Pb [extracellular]
   Genes: DOLMEB_02525 or DOLMEB_04295 or DOLMEB_10000 or DOLMEB_10005 or DOLMEB_10435

4. oligopeptide-transporting ATPase (rxn05542_c0), EC 3.6.3.23, 3.A.1.5.-
   H2O [cytosol] + ATP [cytosol] + L-alanylglycine [extracellular] -> ADP [cytosol] + Phosphate [cytosol] + H+ [cytosol] + L-alanylglycine [cytosol]
   Genes: DOLMEB_08315

5. Dipeptide transport via ABC system (ala-thr) (rxn05545_c0), EC 3.A.1.5.-
   H2O [cytosol] + ATP [cytosol] + ala-L-Thr-L [extracellular] -> ADP [cytosol] + Phosphate [cytosol] + H+ [cytosol] + ala-L-Thr-L [cytosol]
   Genes: DOLMEB_08315

6. Dipeptide transport via ABC system (ala-glu) (rxn05541_c0), EC 3.A.1.5.-
   H2O [cytosol] + ATP [cytosol] + ala-L-glu-L [extracellular] -> ADP [cytosol] + Phosphate [cytosol] + H+ [cytosol] + ala-L-glu-L [cytosol]
   Genes: DOLMEB_08315

7. salicin transport via PEP:Pyr PTS (rxn05647_c0)
   Phosphoenolpyruvate [cytosol] + Salicin [extracellular] <-> Pyruvate [cytosol] + Salicin-6P [cytosol]
   Genes: DOLMEB_04550

8. D-glucosamine transport via PEP:Pyr PTS (rxn05569_c0)
   Phosphoenolpyruvate [cytosol] + GLUM [extracellular] <-> Pyruvate [cytosol] + D-Glucosamine phosphate [cytosol]
   Genes: DOLMEB_04550

9. D-fructose transport via PEP:Pyr PTS (rxn05560_c0)
   Phosphoenolpyruvate [cytosol] + D-Fructose [extracellular] <-> Pyruvate [cytosol] + D-fructose-1-phosphate [cytosol]
   Genes: DOLMEB_04540 and DOLMEB_04540 and DOLMEB_04540 and DOLMEB_04550

10. mannitol transport via PEP:Pyr PTS (rxn05617_c0)
   Phosphoenolpyruvate [cytosol] + D-Mannitol [extracellular] <-> Pyruvate [cytosol] + D-mannitol-1-phosphate [cytosol]
   Genes: DOLMEB_04550

11. maltose transport via PEP:Pyr PTS (rxn05607_c0)
   Phosphoenolpyruvate [cytosol] + Maltose [extracellular] <-> Pyruvate [cytosol] + maltose-6-phosphate [cytosol]
   Genes: DOLMEB_04550

12. sucrose transport via PEP:Pyr PTS (rxn05655_c0)
   Phosphoenolpyruvate [cytosol] + Sucrose [extracellular] <-> Pyruvate [cytosol] + 6-Phosphosucrose [cytosol]
   Genes: DOLMEB_04550

13. Galactitol transport via PEP:Pyr PTS (rxn05567_c0)
   Phosphoenolpyruvate [cytosol] + Dulcose [extracellular] <-> Pyruvate [cytosol] + Galactitol 1-phosphate [cytosol]
   Genes: DOLMEB_04550

14. N-Acetyl-D-glucosamine transport via PEP:Pyr PTS (rxn05485_c0)
   Phosphoenolpyruvate [cytosol] + N-Acetyl-D-glucosamine [extracellular] <-> Pyruvate [cytosol] + N-Acetyl-D-glucosamine 6-phosphate [cytosol]
   Genes: DOLMEB_04550

15. arbutin transport via PEP:Pyr PTS (rxn05501_c0)
   Phosphoenolpyruvate [cytosol] + Ursin [extracellular] <-> Pyruvate [cytosol] + Arbutin-6P [cytosol]
   Genes: DOLMEB_04550

16. D-mannose transport via PEP:Pyr PTS (rxn05610_c0)
   Phosphoenolpyruvate [cytosol] + D-Mannose [extracellular] <-> Pyruvate [cytosol] + D-mannose-6-phosphate [cytosol]
   Genes: (DOLMEB_09080 or DOLMEB_11455) and DOLMEB_11450 and DOLMEB_11440 and DOLMEB_11450 and DOLMEB_04550 and (DOLMEB_09080 or DOLMEB_11455) and DOLMEB_11440 and DOLMEB_11445 and DOLMEB_11445

17. trehalose transport via PEP:Pyr PTS (rxn02005_c0)
   Phosphoenolpyruvate [cytosol] + TRHL [extracellular] <-> Pyruvate [cytosol] + Trehalose 6-phosphate [cytosol]
   Genes: DOLMEB_04550

18. pyruvate reversible transport via proton symport (rxn05469_c0)
   Pyruvate [extracellular] + H+ [extracellular] <-> Pyruvate [cytosol] + H+ [cytosol]

19. calcium efflux  via ABC system (rxn05513_c0), EC 3.6.3.-, 3.6.3.8, 7.2.2.h
   H2O [cytosol] + ATP [cytosol] + Ca2+ [cytosol] -> ADP [cytosol] + Phosphate [cytosol] + Ca2+ [extracellular] + H+ [cytosol]
   Genes: DOLMEB_00265

20. calcium transport in/out via proton antiporter (rxn05514_c0), EC 2.A.19.-.-
   Ca2+ [cytosol] + H+ [extracellular] <-> Ca2+ [extracellular] + H+ [cytosol]
   Genes: DOLMEB_10475

21. Na+/Proline-L symporter (rxn05221_c0)
   L-Proline [extracellular] + Na+ [extracellular] <-> L-Proline [cytosol] + Na+ [cytosol]
   Genes: DOLMEB_07200 or DOLMEB_00470

22. Cadmium-translocating P-type ATPase (rxn05516_c0), EC 3.6.3.3, 3.6.3.46, 3.A.3.-.-
   H2O [cytosol] + ATP [cytosol] + Cd2+ [cytosol] -> ADP [cytosol] + Phosphate [cytosol] + H+ [cytosol] + Cd2+ [extracellular]
   Genes: DOLMEB_02525 or DOLMEB_04295 or DOLMEB_10000 or DOLMEB_10005 or DOLMEB_10435

23. Na+/glutamate symport (rxn05298_c0)
   L-Glutamate [extracellular] + Na+ [extracellular] <-> L-Glutamate [cytosol] + Na+ [cytosol]
   Genes: DOLMEB_06725

24. nonpolar-amino-acid-transporting ATPase (rxn05161_c0), EC 3.6.3.22
   H2O [cytosol] + ATP [cytosol] + L-Leucine [extracellular] -> ADP [cytosol] + Phosphate [cytosol] + H+ [cytosol] + L-Leucine [cytosol]
   Genes: DOLMEB_03020 and (DOLMEB_01515 or DOLMEB_03020) and DOLMEB_03030 and DOLMEB_02950 and DOLMEB_03025 and DOLMEB_03015

25. chromate transport out via proton antiport (rxn05526_c0), EC 2.A.51.-.-
   H+ [extracellular] + chromate [cytosol] <-> H+ [cytosol] + chromate [extracellular]
   Genes: DOLMEB_11380

26. oligopeptide-transporting ATPase (rxn05539_c0), EC 3.6.3.23, 3.A.1.5.-
   H2O [cytosol] + ATP [cytosol] + Cys-Gly [extracellular] -> ADP [cytosol] + Phosphate [cytosol] + H+ [cytosol] + Cys-Gly [cytosol]
   Genes: DOLMEB_08315

27. Ammonia transport via diffusion (rxn05466_c0)
   NH3 [extracellular] <-> NH3 [cytosol]
   Genes: DOLMEB_09385

28. potassium irreversible transport via proton symporter (rxn05595_c0), EC 2.A.37.-.-
   H+ [extracellular] + K+ [extracellular] <-> H+ [cytosol] + K+ [cytosol]
   Genes: DOLMEB_03890 or DOLMEB_03885

29. oligopeptide-transporting ATPase (rxn05535_c0), EC 3.6.3.23, 3.A.1.5.-
   H2O [cytosol] + ATP [cytosol] + Gly-Met [extracellular] -> ADP [cytosol] + Phosphate [cytosol] + H+ [cytosol] + Gly-Met [cytosol]
   Genes: DOLMEB_08315

30. phosphate-transporting ATPase (rxn05145_c0), EC 3.6.3.27, 3.A.1.7.-, 7.3.2.1
   H2O [cytosol] + ATP [cytosol] + Phosphate [extracellular] -> ADP [cytosol] + 2 Phosphate [cytosol] + H+ [cytosol]
   Genes: (DOLMEB_02840 and DOLMEB_02835 and DOLMEB_02830 and DOLMEB_02825) or DOLMEB_02890 or DOLMEB_02920 or DOLMEB_03025 or DOLMEB_03030 or DOLMEB_04690 or DOLMEB_04925 or DOLMEB_05605 or DOLMEB_06420 or DOLMEB_07245 or DOLMEB_08400 or DOLMEB_08670 or DOLMEB_08865 or DOLMEB_08880 or DOLMEB_09245 or DOLMEB_09415 or DOLMEB_09480 or DOLMEB_09545 or DOLMEB_09650 or DOLMEB_10060 or DOLMEB_10340 or DOLMEB_12700

31. nonpolar-amino-acid-transporting ATPase (rxn05219_c0), EC 3.6.3.22
   H2O [cytosol] + ATP [cytosol] + L-Methionine [extracellular] -> ADP [cytosol] + Phosphate [cytosol] + L-Methionine [cytosol] + H+ [cytosol]
   Genes: DOLMEB_09730 and DOLMEB_09735 and DOLMEB_09740

32. oligopeptide-transporting ATPase (rxn05533_c0), EC 3.6.3.23, 3.A.1.5.-
   H2O [cytosol] + ATP [cytosol] + ala-L-asp-L [extracellular] -> ADP [cytosol] + Phosphate [cytosol] + H+ [cytosol] + ala-L-asp-L [cytosol]
   Genes: DOLMEB_08315

33. Gly-Phe ABC transporters (rxn12850_c0), EC 3.A.1.5.-
   H2O [cytosol] + ATP [cytosol] + Gly-Phe [extracellular] -> ADP [cytosol] + Phosphate [cytosol] + H+ [cytosol] + Gly-Phe [cytosol]
   Genes: DOLMEB_08315

34. spermidine transport via ABC system (rxn05175_c0), EC 3.6.3.31
   H2O [cytosol] + ATP [cytosol] + Spermidine [extracellular] -> ADP [cytosol] + Phosphate [cytosol] + H+ [cytosol] + Spermidine [cytosol]
   Genes: DOLMEB_05085 and DOLMEB_05080 and DOLMEB_05080 and DOLMEB_05090 and (DOLMEB_03610 or DOLMEB_05090)

35. D-xylose transport in via proton symport (rxn05671_c0)
   H+ [extracellular] + Xylose [extracellular] <-> H+ [cytosol] + Xylose [cytosol]
   Genes: DOLMEB_08780

36. D-methionine transport via ABC system (rxn05183_c0), EC 7.4.2.j
   H2O [cytosol] + ATP [cytosol] + D-Methionine [extracellular] -> ADP [cytosol] + Phosphate [cytosol] + H+ [cytosol] + D-Methionine [cytosol]
   Genes: DOLMEB_09730 and DOLMEB_09735

37. L-alanine transport in via proton symport (rxn05496_c0)
   L-Alanine [extracellular] + H+ [extracellular] <-> L-Alanine [cytosol] + H+ [cytosol]
   Genes: DOLMEB_01930 or DOLMEB_03920 or DOLMEB_11120

38. Alanine-Sodium symporter (rxn05215_c0)
   L-Alanine [extracellular] + Na+ [extracellular] <-> L-Alanine [cytosol] + Na+ [cytosol]
   Genes: DOLMEB_01930 or DOLMEB_03920 or DOLMEB_11120

39. Gly-Cys ABC transporters (rxn12848_c0), EC 3.A.1.5.-
   H2O [cytosol] + ATP [cytosol] + Gly-Cys [extracellular] -> ADP [cytosol] + Phosphate [cytosol] + H+ [cytosol] + Gly-Cys [cytosol]
   Genes: DOLMEB_08315

40. putrescine transport via ABC system (rxn05163_c0), EC 3.6.3.31
   H2O [cytosol] + ATP [cytosol] + Putrescine [extracellular] -> ADP [cytosol] + Phosphate [cytosol] + H+ [cytosol] + Putrescine [cytosol]
   Genes: DOLMEB_05085 and DOLMEB_05080 and DOLMEB_05080 and DOLMEB_05090 and (DOLMEB_03610 or DOLMEB_05090)

41. Xanthine ion-coupled transport (rxn05202_c0), EC 2.A.40.-.-
   H+ [extracellular] + XAN [extracellular] <-> H+ [cytosol] + XAN [cytosol]
   Genes: DOLMEB_10550

42. oligopeptide-transporting ATPase (rxn05547_c0), EC 3.6.3.23, 3.A.1.5.-
   H2O [cytosol] + ATP [cytosol] + Gly-Gln [extracellular] -> ADP [cytosol] + Phosphate [cytosol] + H+ [cytosol] + Gly-Gln [cytosol]
   Genes: DOLMEB_08315

43. riboflavin transport in via proton symport (rxn05645_c0)
   H+ [extracellular] + Riboflavin [extracellular] <-> H+ [cytosol] + Riboflavin [cytosol]
   Genes: DOLMEB_09470

44. L-arabinose transport via ABC system (rxn05173_c0)
   H2O [cytosol] + ATP [cytosol] + L-Arabinose [extracellular] -> ADP [cytosol] + Phosphate [cytosol] + H+ [cytosol] + L-Arabinose [cytosol]
   Genes: DOLMEB_12415

45. ATP phosphohydrolase (disaccharide-importing) (rxn05608_c0), EC 3.6.3.18
   H2O [cytosol] + ATP [cytosol] + Amylotriose [extracellular] -> ADP [cytosol] + Phosphate [cytosol] + H+ [cytosol] + Amylotriose [cytosol]
   Genes: DOLMEB_12415

46. D-alanine transport via proton symport (rxn05494_c0), EC 2.A.3.1.-
   H+ [extracellular] + D-Alanine [extracellular] <-> H+ [cytosol] + D-Alanine [cytosol]
   Genes: DOLMEB_01930 or DOLMEB_03920 or DOLMEB_11120

47. Maltose-ABC transport (rxn05170_c0), EC 3.6.3.18, 3.6.3.19, 3.A.1.1.-
   H2O [cytosol] + ATP [cytosol] + Maltose [extracellular] -> ADP [cytosol] + Phosphate [cytosol] + H+ [cytosol] + Maltose [cytosol]
   Genes: DOLMEB_12415 or (DOLMEB_10735 and DOLMEB_12415 and DOLMEB_10740)

48. formate transport in via proton symport (rxn05559_c0)
   Formate [extracellular] + H+ [extracellular] <-> Formate [cytosol] + H+ [cytosol]
   Genes: DOLMEB_12180

49. Gly-Try ABC transporters (rxn12851_c0), EC 3.A.1.5.-
   H2O [cytosol] + ATP [cytosol] + Gly-Tyr [extracellular] -> ADP [cytosol] + Phosphate [cytosol] + H+ [cytosol] + Gly-Tyr [cytosol]
   Genes: DOLMEB_08315

50. Proton sodium antiport (rxn05209_c0)
   H+ [cytosol] + Na+ [extracellular] <-> H+ [extracellular] + Na+ [cytosol]
   Genes: DOLMEB_03475 or DOLMEB_10475 or DOLMEB_10510

51. L-methionine S-oxide transport via ABC system (rxn05613_c0)
   H2O [cytosol] + ATP [cytosol] + L-Methionine S-oxide [extracellular] -> ADP [cytosol] + Phosphate [cytosol] + H+ [cytosol] + L-Methionine S-oxide [cytosol]
   Genes: DOLMEB_09730 and DOLMEB_09735

52. oligopeptide-transporting ATPase (rxn05544_c0), EC 3.6.3.23, 3.A.1.5.-
   H2O [cytosol] + ATP [cytosol] + Ala-Leu [extracellular] -> ADP [cytosol] + Phosphate [cytosol] + H+ [cytosol] + Ala-Leu [cytosol]
   Genes: DOLMEB_08315

53. oligopeptide-transporting ATPase (rxn05537_c0), EC 3.6.3.23
   H2O [cytosol] + ATP [cytosol] + gly-asp-L [extracellular] -> ADP [cytosol] + Phosphate [cytosol] + H+ [cytosol] + gly-asp-L [cytosol]
   Genes: DOLMEB_08315

54. D-glucose transport via PEP:Pyr PTS (rxn05226_c0)
   D-Glucose [extracellular] + Phosphoenolpyruvate [cytosol] -> Pyruvate [cytosol] + D-glucose-6-phosphate [cytosol]
   Genes: DOLMEB_10045 and DOLMEB_04550 and DOLMEB_10045 and (DOLMEB_08725 or DOLMEB_11575) and (DOLMEB_01320 or DOLMEB_04545 or DOLMEB_07855)

55. phosphate transport in/out via three Na+ symporter (rxn05313_c0), EC 2.A.58.-.-
   Phosphate [extracellular] + 3 Na+ [extracellular] -> Phosphate [cytosol] + 3 Na+ [cytosol]
   Genes: DOLMEB_06620 or DOLMEB_09350

56. Dipeptide transport via ABC system (gly-pro-L) (rxn05538_c0), EC 3.A.1.5.-
   H2O [cytosol] + ATP [cytosol] + gly-pro-L [extracellular] -> ADP [cytosol] + Phosphate [cytosol] + H+ [cytosol] + gly-pro-L [cytosol]
   Genes: DOLMEB_08315

57. magnesium transport in/out via permease (no H+) (rxn05616_c0), EC 1.A.35.-.-
   Mg [cytosol] <-> Mg [extracellular]
   Genes: DOLMEB_06880 or DOLMEB_09165 or DOLMEB_08410

58. sulfate transport in via proton symport (rxn05651_c0), EC 2.A.53.-.-
   Sulfate [extracellular] + H+ [extracellular] <-> Sulfate [cytosol] + H+ [cytosol]
   Genes: DOLMEB_01225 or DOLMEB_01255

59. Gly-Leu ABC transporters (rxn12849_c0), EC 3.A.1.5.-
   H2O [cytosol] + ATP [cytosol] + Gly-Leu [extracellular] -> ADP [cytosol] + Phosphate [cytosol] + H+ [cytosol] + Gly-Leu [cytosol]
   Genes: DOLMEB_08315

60. nonpolar-amino-acid-transporting ATPase (rxn05179_c0), EC 3.6.3.22
   H2O [cytosol] + ATP [cytosol] + L-Isoleucine [extracellular] -> ADP [cytosol] + Phosphate [cytosol] + H+ [cytosol] + L-Isoleucine [cytosol]
   Genes: DOLMEB_03020 and (DOLMEB_01515 or DOLMEB_03020) and DOLMEB_03030 and DOLMEB_02950 and DOLMEB_03025 and DOLMEB_03015

61. Biotin ABC transporter (rxn05223_c0)
   H2O [cytosol] + ATP [cytosol] + BIOT [extracellular] -> ADP [cytosol] + Phosphate [cytosol] + H+ [cytosol] + BIOT [cytosol]
   Genes: DOLMEB_11875 and DOLMEB_02600

62. Vitamin ABC transport (rxn05187_c0)
   H2O [cytosol] + ATP [cytosol] + Vitamin B12 [extracellular] -> ADP [cytosol] + Phosphate [cytosol] + H+ [cytosol] + Vitamin B12 [cytosol]
   Genes: DOLMEB_11290 and DOLMEB_11285 and DOLMEB_11295

63. Dipeptide transport via ABC system (gly-glu) (rxn05534_c0)
   H2O [cytosol] + ATP [cytosol] + gly-glu-L [extracellular] -> ADP [cytosol] + Phosphate [cytosol] + H+ [cytosol] + gly-glu-L [cytosol]
   Genes: DOLMEB_08315

64. oligopeptide-transporting ATPase (rxn05540_c0), EC 3.6.3.23, 3.A.1.5.-
   H2O [cytosol] + ATP [cytosol] + Ala-Gln [extracellular] -> ADP [cytosol] + Phosphate [cytosol] + H+ [cytosol] + Ala-Gln [cytosol]
   Genes: DOLMEB_08315

65. Uracil permease (rxn05197_c0), EC 2.A.40.-.-
   H+ [extracellular] + Uracil [extracellular] <-> H+ [cytosol] + Uracil [cytosol]
   Genes: DOLMEB_04025 or DOLMEB_10550 or DOLMEB_04025

66. Dipeptide transport via ABC system (met-ala) (rxn05536_c0), EC 3.A.1.5.-
   H2O [cytosol] + ATP [cytosol] + met-L-ala-L [extracellular] -> ADP [cytosol] + Phosphate [cytosol] + H+ [cytosol] + met-L-ala-L [cytosol]
   Genes: DOLMEB_08315

67. nonpolar-amino-acid-transporting ATPase (rxn05168_c0), EC 3.6.3.22
   H2O [cytosol] + ATP [cytosol] + L-Valine [extracellular] -> ADP [cytosol] + Phosphate [cytosol] + H+ [cytosol] + L-Valine [cytosol]
   Genes: DOLMEB_03020 and (DOLMEB_01515 or DOLMEB_03020) and DOLMEB_03030 and DOLMEB_02950 and DOLMEB_03025 and DOLMEB_03015

68. Dipeptide transport via ABC system (gly-asn) (rxn05546_c0), EC 3.A.1.5.-
   H2O [cytosol] + ATP [cytosol] + gly-asn-L [extracellular] -> ADP [cytosol] + Phosphate [cytosol] + H+ [cytosol] + gly-asn-L [cytosol]
   Genes: DOLMEB_08315

69. Potassium uptake (rxn05206_c0), EC 1.A.1.-.-
   K+ [cytosol] -> K+ [extracellular]
   Genes: DOLMEB_02975 or DOLMEB_08460

70. oligopeptide-transporting ATPase (rxn05543_c0), EC 3.6.3.23, 3.A.1.5.-
   H2O [cytosol] + ATP [cytosol] + Ala-His [extracellular] -> ADP [cytosol] + Phosphate [cytosol] + H+ [cytosol] + Ala-His [cytosol]
   Genes: DOLMEB_08315

71. D-Glucose-ABC transport (rxn05147_c0), EC 7.5.2.-
   H2O [cytosol] + ATP [cytosol] + D-Glucose [extracellular] -> ADP [cytosol] + Phosphate [cytosol] + D-Glucose [cytosol] + H+ [cytosol]
   Genes: DOLMEB_12415

72. Adenosylcobalamin transport via ABC system (periplasm) (rxn08070_c0), EC 3.6.3.33
   H2O [cytosol] + ATP [cytosol] + Calomide [extracellular] -> ADP [cytosol] + Phosphate [cytosol] + H+ [cytosol] + Calomide [cytosol]
   Genes: DOLMEB_11290 and DOLMEB_11285 and DOLMEB_11295

73. Cob(1)alamin transport via ABC system (periplasm) (rxn08192_c0), EC 3.6.3.33
   H2O [cytosol] + ATP [cytosol] + Cbl [extracellular] -> ADP [cytosol] + Phosphate [cytosol] + H+ [cytosol] + Cbl [cytosol]
   Genes: DOLMEB_11290 and DOLMEB_11285 and DOLMEB_11295

74. maltohexaose transport via ABC system (periplasm) (rxn08869_c0)
   H2O [cytosol] + ATP [cytosol] + Maltohexaose [extracellular] -> ADP [cytosol] + Phosphate [cytosol] + H+ [cytosol] + Maltohexaose [cytosol]
   Genes: DOLMEB_12415

75. cobalt (Co+2) transport via diffusion (extracellular to periplasm) (rxn08241_c0)
   Co2+ [cytosol] <-> Co2+ [extracellular]
   Genes: DOLMEB_08410

76. chloride (Cl-1) transport via diffusion (extracellular to periplasm) (rxn08234_c0)
   Cl- [extracellular] <-> Cl- [cytosol]
   Genes: DOLMEB_11325

77. Mercury (Hg+2) ABC transporter (periplasm) (rxn08715_c0)
   H2O [cytosol] + ATP [cytosol] + Hg2+ [cytosol] -> ADP [cytosol] + Phosphate [cytosol] + H+ [cytosol] + Hg2+ [extracellular]
   Genes: DOLMEB_02525 or DOLMEB_04295 or DOLMEB_10000 or DOLMEB_10005 or DOLMEB_10435

78. Na+/Propionate symporter (periplasm) (rxn09171_c0)
   Propionate [extracellular] + Na+ [extracellular] <-> Propionate [cytosol] + Na+ [cytosol]
   Genes: DOLMEB_00470

79. rxa45615_c (rxa45615_c0)
   2 H+ [cytosol] + 3 Na+ [cytosol] + 2 Reducedferredoxin [cytosol] + Methanophenazine [cytosol] <-> 2 H+ [extracellular] + 3 Na+ [extracellular] + 2 Oxidizedferredoxin [cytosol] + Dihydromethanophenazine [cytosol]
   Genes: DOLMEB_05815 or DOLMEB_05820 or DOLMEB_05830 or DOLMEB_05810 or DOLMEB_05805 or DOLMEB_05825

80. H2Ot5 (rxn05319_c0)
   H2O [extracellular] <-> H2O [cytosol]

81. Tetrathionate transport in via proton symport (rxn05730_c0)
   H+ [extracellular] + Tetrathionate [extracellular] <-> H+ [cytosol] + Tetrathionate [cytosol]

82. acetate reversible transport via proton symport (rxn05488_c0), EC 2.A.1.13.-
   Acetate [extracellular] + H+ [extracellular] <-> Acetate [cytosol] + H+ [cytosol]

83. ATP phosphohydrolase (ferric-ion-transporting) (rxn05195_c0), EC 3.6.3.30, 7.2.2.e
   H2O [cytosol] + ATP [cytosol] + fe3 [extracellular] -> ADP [cytosol] + Phosphate [cytosol] + H+ [cytosol] + fe3 [cytosol]

84. O2 transport via diffusion (rxn05468_c0)
   O2 [extracellular] -> O2 [cytosol]

85. CO2 transporter via diffusion (rxn05467_c0)
   CO2 [extracellular] <-> CO2 [cytosol]

86. ethanol transport via diffusion (extracellular to periplasm) (rxn08428_c0)
   Ethanol [cytosol] <-> Ethanol [extracellular]

87. TrnRxn_cpd03662 (rxn39175_c0)
   n-Butanol [cytosol] <-> n-Butanol [extracellular]

88. acetaldehyde transport via diffusion (extracellular to periplasm) (rxn08032_c0)
   Acetaldehyde [cytosol] <-> Acetaldehyde [extracellular]

89. D-lactate transport via proton symport (periplasm) (rxn08350_c0)
   H+ [extracellular] + D-Lactate [extracellular] <-> H+ [cytosol] + D-Lactate [cytosol]

90. (R)-Propane-1,2-diol transport via diffusion (extracellular to periplasm) (rxn07919_c0)
   (R)-1,2-Propanediol [cytosol] <-> (R)-1,2-Propanediol [extracellular]

91. h2s transport (periplasm) (rxn08689_c0)
   H2S [cytosol] <-> H2S [extracellular]

92. sulfite transport via diffusion (extracellular to periplasm) (rxn09260_c0)
   Sulfite [cytosol] <-> Sulfite [extracellular]

93. thiosulfate transport via diffusion (extracellular to periplasm) (rxn09330_c0)
   H2S2O3 [cytosol] <-> H2S2O3 [extracellular]

94. ATP phosphohydrolase (polar-amino-acid-importing) (rxn05151_c0), EC 3.6.3.21
   H2O [cytosol] + ATP [cytosol] + L-Lysine [extracellular] -> ADP [cytosol] + Phosphate [cytosol] + L-Lysine [cytosol] + H+ [cytosol]

95. folate transport via proton simport (rxn05255_c0)
   H+ [extracellular] + Folate [extracellular] -> H+ [cytosol] + Folate [cytosol]

96. Copper transport via ABC system (rxn10481_c0)
   H2O [cytosol] + ATP [cytosol] + Cu2+ [extracellular] -> ADP [cytosol] + Phosphate [cytosol] + Cu2+ [cytosol] + H+ [cytosol]
   Genes: DOLMEB_02525 or DOLMEB_04295 or DOLMEB_10000 or DOLMEB_10005 or DOLMEB_10435

97. Copper-transporting ATPase (rxn05528_c0), EC 3.6.3.-, 3.6.3.4, 3.A.3.-.-
   H2O [cytosol] + ATP [cytosol] + Cu2+ [cytosol] -> ADP [cytosol] + Phosphate [cytosol] + Cu2+ [extracellular] + H+ [cytosol]
   Genes: DOLMEB_02525 or DOLMEB_04295 or DOLMEB_10000 or DOLMEB_10005 or DOLMEB_10435

98. iron (II) transport via ABC system (rxn05555_c0)
   H2O [cytosol] + ATP [cytosol] + Fe2+ [extracellular] -> ADP [cytosol] + Phosphate [cytosol] + H+ [cytosol] + Fe2+ [cytosol]
   Genes: DOLMEB_00390 or DOLMEB_04265

99. iron (II) transport via diffusion (extracellular to periplasm) (rxn08475_c0)
   Fe2+ [cytosol] <-> Fe2+ [extracellular]
   Genes: DOLMEB_00390 or DOLMEB_04265 or DOLMEB_00390 or DOLMEB_04265

100. zinc transport via ABC system (rxn05150_c0), EC 3.A.1.15.-, 7.2.2.s
   H2O [cytosol] + ATP [cytosol] + Zn2+ [extracellular] -> ADP [cytosol] + Phosphate [cytosol] + Zn2+ [cytosol] + H+ [cytosol]
   Genes: DOLMEB_09195 and DOLMEB_09200 and DOLMEB_09205

101. Zn2+-exporting ATPase (rxn09388_c0), EC 3.6.3.5, 7.2.2.j
   H2O [cytosol] + ATP [cytosol] + Zn2+ [cytosol] <-> ADP [cytosol] + Phosphate [cytosol] + Zn2+ [extracellular] + H+ [cytosol]
   Genes: DOLMEB_00265

102. Zn2+:proton symport (rxn43657_c0)
   Zn2+ [extracellular] + H+ [extracellular] -> Zn2+ [cytosol] + H+ [cytosol]
   Genes: DOLMEB_03915

Genes: DOLMEB_11000, DOLMEB_10995, DOLMEB_10975, DOLMEB_11005, DOLMEB_09730, DOLMEB_09735, DOLMEB_02525, DOLMEB_04295, DOLMEB_10000, DOLMEB_10005, DOLMEB_10435, DOLMEB_08315, DOLMEB_04550, DOLMEB_00265, DOLMEB_07200, DOLMEB_00470, DOLMEB_04540, DOLMEB_06725, DOLMEB_10475, DOLMEB_03020, DOLMEB_01515, DOLMEB_03030, DOLMEB_02950, DOLMEB_03025, DOLMEB_03015, DOLMEB_11380, DOLMEB_09385, DOLMEB_00390, DOLMEB_04265, DOLMEB_03890, DOLMEB_03885, DOLMEB_02840, DOLMEB_02835, DOLMEB_02830, DOLMEB_02825, DOLMEB_02890, DOLMEB_02920, DOLMEB_04690, DOLMEB_04925, DOLMEB_05605, DOLMEB_06420, DOLMEB_07245, DOLMEB_08400, DOLMEB_08670, DOLMEB_08865, DOLMEB_08880, DOLMEB_09245, DOLMEB_09415, DOLMEB_09480, DOLMEB_09545, DOLMEB_09650, DOLMEB_10060, DOLMEB_10340, DOLMEB_12700, DOLMEB_09740, DOLMEB_09195, DOLMEB_09200, DOLMEB_09205, DOLMEB_05085, DOLMEB_05080, DOLMEB_05090, DOLMEB_03610, DOLMEB_08780, DOLMEB_01930, DOLMEB_03920, DOLMEB_11120, DOLMEB_10550, DOLMEB_09470, DOLMEB_12415, DOLMEB_09080, DOLMEB_11455, DOLMEB_11450, DOLMEB_11440, DOLMEB_11445, DOLMEB_10735, DOLMEB_10740, DOLMEB_12180, DOLMEB_03475, DOLMEB_10510, DOLMEB_10045, DOLMEB_08725, DOLMEB_11575, DOLMEB_01320, DOLMEB_04545, DOLMEB_07855, DOLMEB_06620, DOLMEB_09350, DOLMEB_06880, DOLMEB_09165, DOLMEB_08410, DOLMEB_01225, DOLMEB_01255, DOLMEB_11875, DOLMEB_02600, DOLMEB_11290, DOLMEB_11285, DOLMEB_11295, DOLMEB_04025, DOLMEB_02975, DOLMEB_08460, DOLMEB_11325, DOLMEB_03915, DOLMEB_05815, DOLMEB_05820, DOLMEB_05830, DOLMEB_05810, DOLMEB_05805, DOLMEB_05825